One subsystem of Gut microbiome atlas model msp_0974c, a genome-scale metabolic model of Gemella sanguinis (metagenomic species pangenome msp_0974c): 13 reactions.
The model file names no subsystems; reactions are grouped by the subsystem or pathway that their identifiers have in BiGG, VMH, KEGG or MetaCyc, so a group may be only a fragment of its pathway.

reaction | equation | compartment | EC | gene rule | PMID
alpha-D-Glucose:NADP+ 1-oxidoreductase | NADPH + D-Glucose + H+ → NADP + Sorbitol | cytosol | 1.1.1.21 | - | -
D-Glucitol:NAD+ 2-oxidoreductase | NAD + Sorbitol ⇌ NADH + H+ + D-Fructose | cytosol | 1.1.1.14, 1.1.1.15 | - | -
Protein-N(pai)-phosphohistidine:sugar N(pai)-phosphotransferase | H+ + D-Fructose + Protein N-pros-phosphohistidine → D-fructose-1-phosphate + Protein histidine | cytosol | 2.7.1.69 | - | -
ATP:D-fructose-1-phosphate 6-phosphotransferase | ATP + D-fructose-1-phosphate → ADP + D-fructose-1,6-bisphosphate | cytosol | 2.7.1.56 | - | -
D-Fructose 1-phosphate D-glyceraldehyde-3-phosphate-lyase | D-fructose-1-phosphate → Glycerone-phosphate + D-Glyceraldehyde | cytosol | 4.1.2.13 | - | -
L-Fuculose-1-phosphate lactaldehyde-lyase | L-Fuculose1-phosphate ⇌ Glycerone-phosphate + L-Lactaldehyde | cytosol | 4.1.2.17 | - | -
Protein-N(pai)-phosphohistidine:sugar N(pai)-phosphotransferase | H+ + Sorbitol + Protein N-pros-phosphohistidine → Sorbitol 6-phosphate + Protein histidine | cytosol | 2.7.1.69 | - | -
D-sorbitol-6-phosphate:NAD 2-oxidoreductase | NAD + Sorbitol 6-phosphate ⇌ NADH + H+ + D-fructose-6-phosphate | cytosol | 1.1.1.140 | - | -
L-Fucose ketol-isomerase | L-Fucose ⇌ L-Fuculose | cytosol | 5.3.1.25 | - | -
Protein-N(pai)-phosphohistidine:sugar N(pai)-phosphotransferase | H+ + D-Mannose + Protein N-pros-phosphohistidine → D-mannose-6-phosphate + Protein histidine | cytosol | 2.7.1.69 | - | -
D-Mannose 6-phosphate 1,6-phosphomutase | D-mannose-6-phosphate ⇌ D-Mannose1-phosphate | cytosol | 5.4.2.8 | - | -
GTP:alpha-D-mannose-1-phosphate guanylyltransferase | GTP + D-Mannose1-phosphate ⇌ PPi + GDP-mannose | cytosol | 2.7.7.13 | - | -
Protein-N(pai)-phosphohistidine:sugar N(pai)-phosphotransferase | H+ + D-Mannitol + Protein N-pros-phosphohistidine → D-mannitol-1-phosphate + Protein histidine | cytosol | 2.7.1.69 | - | -

Subsystem: Fructose and mannose metabolism